Pathway: Amino sugar and nucleotide sugar metabolism - Burkholderia thailandensis E264
KEGG pathway bte00520
Organism: Burkholderia thailandensis E264 (Prokaryotes > Bacteria > Betaproteobacteria > Burkholderia)
Projected from a reference pathway through KEGG orthologs, so not all of it need apply to this organism.
Class: Metabolism > Glycan biosynthesis and metabolism

UDP-MurNAc biosynthesis, Fru-6P => UDP-MurNAc (module M00995, complete in this genome):
1) D-Fructose 6-phosphate => D-Glucosamine 6-phosphate. L-Glutamine + D-Fructose 6-phosphate <=> L-Glutamate + D-Glucosamine 6-phosphate (R00768, EC 2.6.1.16). Catalysed by glutamine---fructose-6-phosphate transaminase (isomerizing): glmS-1 (BTH_I0288), BTH_I0448, glmS-2 (BTH_II0348).
2) D-Glucosamine 6-phosphate <=> alpha-D-Glucosamine 1-phosphate. alpha-D-Glucosamine 1-phosphate <=> D-Glucosamine 6-phosphate (R02060, EC 5.4.2.10). Catalysed by phosphoglucosamine mutase: glmM (BTH_I2774).
3) alpha-D-Glucosamine 1-phosphate => N-Acetyl-alpha-D-glucosamine 1-phosphate. Acetyl-CoA + alpha-D-Glucosamine 1-phosphate <=> CoA + N-Acetyl-alpha-D-glucosamine 1-phosphate (R05332, EC 2.3.1.157). Catalysed by bifunctional UDP-N-acetylglucosamine pyrophosphorylase / glucosamine-1-phosphate N-acetyltransferase: glmU (BTH_I0289).
4) N-Acetyl-alpha-D-glucosamine 1-phosphate => UDP-N-acetyl-alpha-D-glucosamine. UTP + N-Acetyl-alpha-D-glucosamine 1-phosphate <=> Diphosphate + UDP-N-acetyl-alpha-D-glucosamine (R00416, EC 2.7.7.23). Catalysed by bifunctional UDP-N-acetylglucosamine pyrophosphorylase / glucosamine-1-phosphate N-acetyltransferase: glmU.
5) UDP-N-acetyl-alpha-D-glucosamine => UDP-N-acetyl-3-(1-carboxyvinyl)-D-glucosamine. Phosphoenolpyruvate + UDP-N-acetyl-alpha-D-glucosamine <=> UDP-N-acetyl-3-(1-carboxyvinyl)-D-glucosamine + Orthophosphate (R00660, EC 2.5.1.7). Catalysed by UDP-N-acetylglucosamine 1-carboxyvinyltransferase: murA (BTH_I2995), BTH_II1407.
6) UDP-N-acetyl-3-(1-carboxyvinyl)-D-glucosamine => UDP-N-acetylmuramate. UDP-N-acetylmuramate + NAD+ <=> UDP-N-acetyl-3-(1-carboxyvinyl)-D-glucosamine + NADH + H+ (R03191, EC 1.3.1.98). Catalysed by UDP-N-acetylmuramate dehydrogenase: murB (BTH_I0731). Alternatively: UDP-N-acetylmuramate + NADP+ <=> UDP-N-acetyl-3-(1-carboxyvinyl)-D-glucosamine + NADPH + H+ (R03192, EC 1.3.1.98). Catalysed by UDP-N-acetylmuramate dehydrogenase: murB.

UDP-MurNAc biosynthesis, anhMurNAc => UDP-MurNAc (module M00996, complete in this genome):
1) 1,6-Anhydro-N-acetyl-beta-muramate => N-Acetylmuramic acid 6-phosphate. ATP + 1,6-Anhydro-N-acetyl-beta-muramate + H2O <=> ADP + N-Acetylmuramic acid 6-phosphate (R12755, EC 2.7.1.170). Catalysed by anhydro-N-acetylmuramic acid kinase: BTH_I1239.
2) N-Acetylmuramic acid 6-phosphate => N-Acetylmuramate. N-Acetylmuramic acid 6-phosphate + H2O <=> N-Acetylmuramate + Orthophosphate (R11785, EC 3.1.3.105). Catalysed by N-acetyl-D-muramate 6-phosphate phosphatase: gph-1 (BTH_I1629).
3) N-Acetylmuramate => N-Acetylmuramic acid alpha-1-phosphate. N-Acetylmuramate + ATP <=> N-Acetylmuramic acid alpha-1-phosphate + ADP (R11024, EC 2.7.1.221). Catalysed by N-acetylmuramate 1-kinase: BTH_I0574.
4) N-Acetylmuramic acid alpha-1-phosphate => UDP-N-acetylmuramate. N-Acetylmuramic acid alpha-1-phosphate + UTP <=> UDP-N-acetylmuramate + Diphosphate (R11025, EC 2.7.7.99). Catalysed by N-acetyl-alpha-D-muramate 1-phosphate uridylyltransferase: BTH_I0573.

UDP-Glc biosynthesis, Glc => UDP-Glc (module M00549, complete in this genome):
1) alpha-D-Glucose => alpha-D-Glucose 6-phosphate. ATP + alpha-D-Glucose <=> ADP + alpha-D-Glucose 6-phosphate (R01786, EC 2.7.1.2). Catalysed by glucokinase: BTH_I1550.
2) alpha-D-Glucose 6-phosphate <=> D-Glucose 1-phosphate. D-Glucose 1-phosphate <=> alpha-D-Glucose 6-phosphate (R00959, EC 5.4.2.2). Catalysed by phosphomannomutase / phosphoglucomutase: BTH_I1489.
3) D-Glucose 1-phosphate <=> UDP-glucose. UTP + D-Glucose 1-phosphate <=> Diphosphate + UDP-glucose (R00289, EC 2.7.7.9). Catalysed by UTP--glucose-1-phosphate uridylyltransferase: galU-1 (BTH_I1363), galU-2 (BTH_I2634), galU-3 (BTH_II0699).

GDP-Man biosynthesis, Fru-6P => GDP-Man (module M01000, complete in this genome):
1) D-Fructose 6-phosphate <=> D-Mannose 6-phosphate. D-Mannose 6-phosphate <=> D-Fructose 6-phosphate (R00772, EC 5.3.1.8). Catalysed by mannose-1-phosphate guanylyltransferase / mannose-6-phosphate isomerase: BTH_I0522, BTH_I1324, BTH_II0542.
2) D-Mannose 6-phosphate <=> D-Mannose 1-phosphate (R01818, EC 5.4.2.8). Catalysed by phosphomannomutase / phosphoglucomutase: BTH_I1489.
3) D-Mannose 1-phosphate <=> GDP-mannose. GTP + D-Mannose 1-phosphate <=> Diphosphate + GDP-mannose (R00885, EC 2.7.7.13). Catalysed by mannose-1-phosphate guanylyltransferase / mannose-6-phosphate isomerase: BTH_I0522, BTH_I1324, BTH_II0542.

Further reactions:
  UDP-glucose => UDP-glucuronate. UDP-glucose + H2O + 2 NAD+ <=> UDP-glucuronate + 2 NADH + 2 H+ (R00286, EC 1.1.1.22). Catalysed by UDPglucose 6-dehydrogenase: BTH_I1642, BTH_II0544.
  UDP-glucose <=> UDP-alpha-D-galactose (R00291, EC 5.1.3.2). Catalysed by UDP-glucose 4-epimerase: galE (BTH_I1485).
  UDP-N-acetyl-alpha-D-glucosamine <=> UDP-N-acetyl-D-mannosamine (R00420, EC 5.1.3.14). Catalysed by UDP-N-acetylglucosamine 2-epimerase (non-hydrolysing): wecB (BTH_II0340).
  Chitin => N-Acetyl-D-glucosamine. Chitin + H2O <=> N-Acetyl-D-glucosamine + Chitin (R01206, EC 3.2.1.14). Catalysed by chitinase: BTH_I2402.
  N-Acetyl-D-glucosamine 6-phosphate => D-Glucosamine 6-phosphate. N-Acetyl-D-glucosamine 6-phosphate + H2O <=> D-Glucosamine 6-phosphate + Acetate (R02059, EC 3.5.1.25). Catalysed by N-acetylglucosamine-6-phosphate deacetylase: nagA (BTH_I0447).
  N-Acetyl-D-glucosamine => N-Acetyl-D-glucosamine 6-phosphate. Protein N(pi)-phospho-L-histidine + N-Acetyl-D-glucosamine <=> Protein histidine + N-Acetyl-D-glucosamine 6-phosphate (R05199, EC 2.7.1.193). Catalysed by N-acetylglucosamine PTS system EIICBA or EIICB component: BTH_I0450.
  N-Acetyl-D-glucosamine => N-Acetyl-alpha-D-glucosamine 1-phosphate. N-Acetyl-D-glucosamine + ATP <=> N-Acetyl-alpha-D-glucosamine 1-phosphate + ADP (R08968, EC 2.7.1.162, 2.7.1.-). Catalysed by N-acetylmuramate 1-kinase: BTH_I0574.
  D-Glucosamine => D-Glucosamine 6-phosphate. ATP + D-Glucosamine <=> ADP + D-Glucosamine 6-phosphate (R01961, EC 2.7.1.8). Catalysed by glucosamine kinase: BTH_I3192.
  Chitin => Chitobiose. Chitin + H2O <=> Chitobiose + Chitin (R02334, EC 3.2.1.14). Catalysed by chitinase: BTH_I2402.
  Chitobiose => N-Acetyl-D-glucosamine. Chitobiose + H2O <=> 2 N-Acetyl-D-glucosamine (R00022, EC 3.2.1.52). Catalysed by beta-N-acetylhexosaminidase: BTH_I1735, BTH_I2668; hexosaminidase: BTH_I0451.
  alpha-D-Glucose 6-phosphate <=> beta-D-Fructose 6-phosphate (R02740, EC 5.3.1.9). Catalysed by glucose-6-phosphate isomerase: BTH_I2132.
  alpha-D-Glucose 6-phosphate <=> D-Fructose 6-phosphate (R13199, EC 5.3.1.9). Catalysed by glucose-6-phosphate isomerase: BTH_I2132.
  D-Glucose 1-phosphate <=> CDP-glucose. CTP + D-Glucose 1-phosphate <=> Diphosphate + CDP-glucose (R00956, EC 2.7.7.33). Catalysed by glucose-1-phosphate cytidylyltransferase: rfbF (BTH_II1984).
  D-Glucose 1-phosphate => dTDP-glucose. dTTP + D-Glucose 1-phosphate <=> Diphosphate + dTDP-glucose (R02328, EC 2.7.7.24). Catalysed by glucose-1-phosphate thymidylyltransferase: rfbA (BTH_I1470).
  D-Mannose => D-Mannose 6-phosphate. Protein N(pi)-phospho-L-histidine + D-Mannose <=> Protein histidine + D-Mannose 6-phosphate (R02630, EC 2.7.1.191). Catalysed by mannose PTS system EIIA component: BTH_I0411.
  D-Fructose => D-Fructose 6-phosphate. ATP + D-Fructose <=> ADP + D-Fructose 6-phosphate (R00760, EC 2.7.1.4). Catalysed by fructokinase: BTH_I0298, BTH_I0693.

Modules complete in this genome:
  UDP-Glc biosynthesis, Glc => UDP-Glc (M00549)
  UDP-GlcNAc biosynthesis, prokaryotes, Fru-6P => UDP-GlcNAc (M00909)
  UDP-MurNAc biosynthesis, Fru-6P => UDP-MurNAc (M00995)
  UDP-MurNAc biosynthesis, anhMurNAc => UDP-MurNAc (M00996)
  GDP-Man biosynthesis, Fru-6P => GDP-Man (M01000)
